One subsystem of SRR9205608.asm1 (Gibbons-Lab/2021_microbiome_course_data), a genome-scale metabolic model of an organism or community that the file does not name: 15 reactions and 22 genes.
The model file names no subsystems; reactions are grouped by the subsystem or pathway that their identifiers have in BiGG, VMH, KEGG or MetaCyc, so a group may be only a fragment of its pathway.

reaction | equation | compartment | EC | gene rule | PMID
Aspartate kinase | L-Aspartate + ATP <-> 4-Phospho-L-aspartate + ADP | cytosol | 2.7.2.4 | k141_139_145 or k141_37_41 | -
Aspartate-semialdehyde dehydrogenase | L-Aspartate 4-semialdehyde + Nicotinamide adenine dinucleotide phosphate + Phosphate <-> 4-Phospho-L-aspartate + H+ + Nicotinamide adenine dinucleotide phosphate - reduced | cytosol | 1.2.1.11 | k141_80_110 | -
L-allo-threonine dehydrogenase | L-Allo-threonine + Nicotinamide adenine dinucleotide phosphate <-> L-2-Amino-3-oxobutanoate + H+ + Nicotinamide adenine dinucleotide phosphate - reduced | cytosol | 1.1.1.381 | k141_92_31 | -
Homoserine dehydrogenase (NADPH) | L-Homoserine + Nicotinamide adenine dinucleotide phosphate <-> L-Aspartate 4-semialdehyde + H+ + Nicotinamide adenine dinucleotide phosphate - reduced | cytosol | 1.1.1.3 | k141_37_41 | -
Dihydrodipicolinate synthase | L-Aspartate 4-semialdehyde + Pyruvate -> 2,3-Dihydrodipicolinate + 2 H2O + H+ | cytosol | - | k141_96_101 | -
Dihydrodipicolinate reductase (NADPH) | 2,3-Dihydrodipicolinate + H+ + Nicotinamide adenine dinucleotide phosphate - reduced -> Nicotinamide adenine dinucleotide phosphate + 2,3,4,5-Tetrahydrodipicolinate | cytosol | 1.3.1.26 | k141_122_11 | -
Tetrahydrodipicolinate succinylase | H2O + Succinyl-CoA + 2,3,4,5-Tetrahydrodipicolinate -> Coenzyme A + N-Succinyl-2-L-amino-6-oxoheptanedioate | cytosol | 2.3.1.117 | k141_104_89 or k141_131_18 | -
Succinyldiaminopimelate transaminase | 2-Oxoglutarate + N-Succinyl-LL-2,6-diaminoheptanedioate <-> L-Glutamate + N-Succinyl-2-L-amino-6-oxoheptanedioate | cytosol | 2.6.1.17 | k141_120_236 or k141_121_108 or k141_37_25 or k141_37_58 or k141_47_57 or k141_80_219 | -
Succinyl-diaminopimelate desuccinylase | H2O + N-Succinyl-LL-2,6-diaminoheptanedioate -> LL-2,6-Diaminoheptanedioate + Succinate | cytosol | 3.5.1.18 | k141_22_96 | -
Diaminopimelate epimerase | LL-2,6-Diaminoheptanedioate <-> Meso-2,6-Diaminoheptanedioate | cytosol | 5.1.1.7 | k141_104_118 | -
Diaminopimelate decarboxylase | Meso-2,6-Diaminoheptanedioate + H+ -> CO2 + L-Lysine | cytosol | 4.1.1.20 | k141_139_146 | -
Lysine decarboxylase | H+ + L-Lysine -> 1,5-Diaminopentane + CO2 | cytosol | 4.1.1.18 | k141_135_55 | -
L-allo-Threonine Aldolase | L-Allo-threonine -> Acetaldehyde + Glycine | cytosol | - | k141_28_11 or k141_36_3 | -
Threonine synthase | H2O + O-Phospho-L-homoserine -> Phosphate + L-Threonine | cytosol | 4.2.3.1 | k141_37_43 | -
Threonine aldolase | L-Threonine -> Acetaldehyde + Glycine | cytosol | 4.1.2.48, 4.1.2.5 | k141_131_58 or k141_28_11 or k141_36_3 | -

Genes: k141_80_110, k141_139_145, k141_37_41, k141_92_31, k141_139_146, k141_104_118, k141_122_11, k141_96_101, k141_135_55, k141_22_96, k141_120_236, k141_121_108, k141_37_25, k141_37_58, k141_47_57, k141_80_219, k141_104_89, k141_131_18, k141_131_58, k141_28_11, k141_36_3, k141_37_43

Subsystem: Threonine and Lysine Metabolism